One subsystem of Path2Models BMID000000141718, a genome-scale metabolic model of Rhizobium meliloti (strain 1021): 26 reactions and 42 genes.
The model assigns no subsystems; reactions are grouped by the KEGG pathway of their KEGG reaction, so a group may be only a fragment of its pathway. Arrows are two-way because the pipeline did not curate directions.

1. alpha-D-Glucose 6-phosphate ketol-isomerase, EC 5.3.1.9
   beta-D-fructofuranose 6-phosphate(2-) <-> alpha-D-glucose 6-phosphate(2-)  (intracellular)
   Genes: SM_b20857 or SMc02042 or SMc02163 or MetaCyc_GJF6_4583_MONOMER or MetaCyc_GJF6_495_MONOMER or MetaCyc_GJF6_2611_MONOMER

2. alpha-D-Glucose 1-phosphate 1,6-phosphomutase, EC 5.4.2.10, 5.4.2.2, 5.4.2.5, 5.4.2.6, 5.4.2.8
   alpha-D-glucose 6-phosphate(2-) <-> alpha-D-glucose 1-phosphate(2-)  (intracellular)
   Genes: SM_b21081 or SMc03925 or MetaCyc_GJF6_4097_MONOMER or MetaCyc_GJF6_2916_MONOMER

3. UTP:alpha-D-glucose-1-phosphate uridylyltransferase, EC 2.7.7.9
   H(+) + diphosphate(3-) + UDP-D-glucose(2-) <-> H(+) + UTP (3-) + alpha-D-glucose 1-phosphate(2-)  (intracellular)
   Genes: SM_b20960 or SMc04023 or MetaCyc_GJF6_4518_MONOMER or MetaCyc_GJF6_2874_MONOMER

4. UDP-glucose glucophosphohydrolase, EC 3.6.1.45, 3.6.1.8, 3.6.1.9
   H2O + UDP-D-glucose(2-) <-> 2 H(+) + UMP(2-) + alpha-D-glucose 1-phosphate(2-)  (intracellular)
   Genes: SMc01051

5. CTP:alpha-D-glucose-1-phosphate cytidylyltransferase, EC 2.7.7.33
   H(+) + diphosphate(3-) + CDP-D-glucose(2-) <-> H(+) + CTP(3-) + alpha-D-glucose 1-phosphate(2-)  (intracellular)
   Genes: SM_b21058 or SM_b21059 or SM_b21416 or MetaCyc_GJF6_4074_MONOMER or MetaCyc_GJF6_4075_MONOMER or MetaCyc_GJF6_4677_MONOMER

6. ATP:alpha-D-glucose-1-phosphate adenylyltransferase, EC 2.7.7.27
   H(+) + ATP + alpha-D-glucose 1-phosphate(2-) <-> diphosphate(3-) + ADP-D-glucose  (intracellular)
   Genes: SMc03923 or MetaCyc_GJF6_2914_MONOMER

7. ADP-glucose:1,4-alpha-D-glucan 4-alpha-D-glucosyltransferase, EC 2.4.1.21
   linear maltodextrin + ADP <-> ADP-D-glucose + linear maltodextrin  (intracellular)
   Genes: SM_b20704 or SMc03924

8. 1,4-alpha-D-Glucan:1,4-alpha-D-glucan 6-alpha-D-(1,4-alpha-D-glucano)-transferase, EC 2.4.1.18
   linear maltodextrin <-> starch  (intracellular)
   Genes: SM_b21447 or SMc03922

9. 1,4-alpha-D-Glucan:orthophosphate alpha-D-glucosyltransferase, EC 2.4.1.1
   linear maltodextrin + alpha-D-glucose 1-phosphate(2-) <-> starch + phosphate  (intracellular)
   Genes: SMc04460

10. R09995
   alpha,alpha-trehalose <-> starch  (intracellular)
   Genes: SM_b21446 or SMc03926

11. 1,4-alpha-D-Glucan:1,4-alpha-D-glucan 4-alpha-D-glycosyltransferase, EC 2.4.1.25
   maltose <-> D-glucopyranose + linear maltodextrin  (intracellular)
   Genes: SMc01532 or SMc03064

12. ATP:alpha-D-glucose 6-phosphotransferase, EC 2.7.1.1, 2.7.1.2
   H(+) + alpha-D-glucose 6-phosphate(2-) + ADP <-> ATP + alpha-D-glucose  (intracellular)
   Genes: SMc02835

13. sucrose alpha-glucohydrolase, EC 3.2.1.20, 3.2.1.21, 3.2.1.22, 3.2.1.26, 3.2.1.48
   sucrose + H2O <-> beta-D-fructofuranose + alpha-D-glucose  (intracellular)
   Genes: SMc01532 or SMc03064

14. D-Glucoside glucohydrolase, EC 3.2.1.21
   H2O + D-glucoside <-> a primary alcohol + alpha-D-glucose  (intracellular)
   Genes: SMc03160

15. maltose glucohydrolase, EC 3.2.1.20
   maltose + H2O <-> 2 alpha-D-glucose  (intracellular)
   Genes: SMc01532 or SMc03064

16. alpha-D-Glucose 6-phosphate phosphohydrolase, EC 3.1.3.9
   H2O + alpha-D-glucose 6-phosphate(2-) <-> phosphate + alpha-D-glucose  (intracellular)
   Genes: SMc02835

17. ATP:D-fructose 6-phosphotransferase, EC 2.7.1.1, 2.7.1.4
   H(+) + ADP + beta-D-fructofuranose 6-phosphate(2-) <-> beta-D-fructofuranose + ATP  (intracellular)
   Genes: SMc02164

18. UDPglucose:D-glucose-6-phosphate 1-alpha-D-glucosyltransferase, EC 2.4.1.15
   H(+) + UDP + alpha,alpha-trehalose 6-phosphate(2-) <-> alpha-D-glucose 6-phosphate(2-) + UDP-D-glucose(2-)  (intracellular)
   Genes: SMa0233 or MetaCyc_GJF6_5133_MONOMER

19. UDP-glucose:NAD+ 6-oxidoreductase, EC 1.1.1.22
   H2O + UDP-D-glucose(2-) + 2 NAD(+) <-> 3 H(+) + 2 NADH(2-) + UDP-alpha-D-glucuronate(3-)  (intracellular)
   Genes: SMc02641 or MetaCyc_GJF6_1107_MONOMER

20. UDP-glucuronate 4-epimerase, EC 5.1.3.6
   UDP-alpha-D-galacturonate <-> UDP-alpha-D-glucuronate(3-)  (intracellular)
   Genes: SMc02640

21. UDP-glucose:glycogen 4-alpha-D-glucosyltransferase, EC 2.4.1.12
   UDP + Cellulose <-> UDP-D-glucose(2-) + Cellulose  (intracellular)
   Genes: SM_b20391

22. 1,4-beta-D-Glucan glucohydrolase, EC 3.2.1.21
   H2O + Cellulose <-> beta-D-glucose + Cellulose  (intracellular)
   Genes: SMc03160

23. cellobiose glucohydrolase, EC 3.2.1.21
   H2O + cellobiose <-> 2 beta-D-glucose  (intracellular)
   Genes: SMc03160

24. beta-D-Glucose 1-phosphate 1,6-phosphomutase, EC 5.4.2.6
   beta-D-glucose 1-phosphate(2-) <-> beta-D-glucose 6-phosphate(2-)  (intracellular)

25. Trehalose-6-phosphate phosphohydrolase, EC 3.1.3.12
   H2O + alpha,alpha-trehalose 6-phosphate(2-) <-> alpha,alpha-trehalose + phosphate  (intracellular)
   Genes: MetaCyc_GJF6_5133_MONOMER

26. D-xylose xylohydrolase, EC 3.2.1.37
   H2O + 1,4-beta-D-Xylan <-> D-xylose + 1,4-beta-D-Xylan  (intracellular)
   Genes: SMc04247

Subsystem: Starch and sucrose metabolism